Lactobacillus plantarum strain TL2766 (Tjmoutinho/Lactobacillus): One carbon pool by folate
Organism: Lactiplantibacillus plantarum
11 reactions and 7 genes.
The model file names no subsystems; reactions are grouped by the subsystem or pathway that their identifiers have in BiGG, VMH, KEGG or MetaCyc, so a group may be only a fragment of its pathway.

- NADP + 5-Methyltetrahydrofolate <=> NADPH + H+ + 5-10-Methylenetetrahydrofolate in the cytosol. 5-methyltetrahydrofolate:NADP+ oxidoreductase (EC 1.5.1.20), encoded by 1590_._270_._peg_._1571.
- NADP + 5-10-Methylenetetrahydrofolate <=> NADPH + 5-10-Methenyltetrahydrofolate in the cytosol. 5,10-methylenetetrahydrofolate:NADP+ oxidoreductase (EC 1.5.1.5), encoded by 1590_._270_._peg_._725 and 1590_._270_._peg_._725.
- H2O + 5-10-Methenyltetrahydrofolate <=> H+ + 10-Formyltetrahydrofolate in the cytosol. 5,10-Methenyltetrahydrofolate 5-hydrolase(decyclizing) (EC 3.5.4.9), encoded by 1590_._270_._peg_._917 or (1590_._270_._peg_._725 and 1590_._270_._peg_._725).
- ATP + Formate + Tetrahydrofolate <=> ADP + Phosphate + 10-Formyltetrahydrofolate in the cytosol. Formate:tetrahydrofolate ligase (ADP-forming) (EC 6.3.4.3), encoded by 1590_._270_._peg_._917.
- 2 H+ + Tetrahydrofolate + N-Formyl-GAR <=> H2O + 5-10-Methenyltetrahydrofolate + GAR in the cytosol. rxn03005 (EC 2.1.2.2), encoded by 1590_._270_._peg_._307.
- H2O + 5-10-Methenyltetrahydrofolate <=> H+ + 5-Formyltetrahydrofolate in the cytosol. S-Aminomethyldihydrolipoylprotein:(6S)-tetrahydrofolate aminomethyltransferase (ammonia-forming) (EC 2.1.2.10), encoded by 1590_._270_._peg_._307.
- L-Glutamate + 5-Formyltetrahydrofolate <=> H+ + Tetrahydrofolate + N-Formyl-L-glutamate in the cytosol. 5-Formyltetrahydrofolate:L-glutamate N-formiminotransferase (EC 2.1.2.5), encoded by 1590_._270_._peg_._741.
- NADP + Tetrahydrofolate <=> NADPH + H+ + Dihydrofolate in the cytosol. 5,6,7,8-Tetrahydrofolate:NADP+ oxidoreductase (EC 1.5.1.3), encoded by 1590_._270_._peg_._419.
- NADP + Dihydrofolate <=> NADPH + H+ + Folate in the cytosol. Dihydrofolate:NADP+ oxidoreductase (EC 1.5.1.3), encoded by 1590_._270_._peg_._419.
- ATP + 5-Formyltetrahydrofolate => ADP + Phosphate + 5-10-Methenyltetrahydrofolate in the cytosol. 5-Formyltetrahydrofolate cyclo-ligase (ADP-forming) (EC 6.3.3.2), encoded by 1590_._270_._peg_._698.
- NAD + 5-Methyltetrahydrofolate <=> NADH + H+ + 5-10-Methylenetetrahydrofolate in the cytosol. 5-methyltetrahydrofolate:NAD+ oxidoreductase (EC 1.5.1.20), encoded by 1590_._270_._peg_._1571.